# Porphyrin metabolism - Alteromonas sp. D210916BOD_24
KEGG pathway altd00860
Organism: Alteromonas sp. D210916BOD_24 (Prokaryotes > Bacteria > other Gammaproteobacteria > Alteromonas)
The steps and any description are KEGG's general ones. This genome's genes are matched to them by orthology.
Only part of this genome's gene assignments is listed here.
Class: Metabolism > Metabolism of cofactors and vitamins

Porphyrins are a group of chemical compounds with the backbone ring structure consisting of four linked pyrrole units. Metal complexes of porphyrins, as well as those of corrinoids with the one-carbon shorter ring structure, play important biological roles. They include iron-containing heme, magnesium-containing chlorophyll, nickel-containing coenzyme F430 and cobalt-containing cobamide (such as vitamin B12 coenzyme) as shown in this map.

## Heme biosynthesis, plants and bacteria, glutamate => heme (module M00121, complete in this genome)
1. L-Glutamate => L-Glutamyl-tRNA(Glu). tRNA(Glu) + L-Glutamate + ATP <=> L-Glutamyl-tRNA(Glu) + Diphosphate + AMP (R05578, EC 6.1.1.17). Catalysed by glutamyl-tRNA synthetase: gltX (D210916_20040).
2. L-Glutamyl-tRNA(Glu) => (S)-4-Amino-5-oxopentanoate. L-Glutamyl-tRNA(Glu) + NADPH + H+ <=> (S)-4-Amino-5-oxopentanoate + tRNA(Glu) + NADP+ (R04109, EC 1.2.1.70). Catalysed by glutamyl-tRNA reductase: hemA (D210916_18940).
3. (S)-4-Amino-5-oxopentanoate => 5-Aminolevulinate. Reaction R02272.
4. 5-Aminolevulinate => Porphobilinogen. 2 5-Aminolevulinate <=> Porphobilinogen + 2 H2O (R00036, EC 4.2.1.24). Catalysed by porphobilinogen synthase: hemB (D210916_01740).
5. Porphobilinogen => Hydroxymethylbilane. 4 Porphobilinogen + H2O <=> Hydroxymethylbilane + 4 Ammonia (R00084, EC 2.5.1.61). Catalysed by hydroxymethylbilane synthase: hemC (D210916_33730).
6. Hydroxymethylbilane => Uroporphyrinogen III. Reaction R03165.
7. Uroporphyrinogen III => Coproporphyrinogen III. Uroporphyrinogen III <=> Coproporphyrinogen III + 4 CO2 (R03197, EC 4.1.1.37). Catalysed by uroporphyrinogen decarboxylase: hemE (D210916_29470).
8. Coproporphyrinogen III => Protoporphyrinogen IX. Coproporphyrinogen III + Oxygen <=> Protoporphyrinogen IX + 2 CO2 + 2 H2O (R03220, EC 1.3.3.3). Catalysed by coproporphyrinogen III oxidase: hemF (D210916_32970). Alternatively: Coproporphyrinogen III + 2 S-Adenosyl-L-methionine <=> Protoporphyrinogen IX + 2 CO2 + 2 L-Methionine + 2 5'-Deoxyadenosine (R06895, EC 1.3.98.3). Catalysed by oxygen-independent coproporphyrinogen III oxidase: hemN (D210916_12390).
9. Protoporphyrinogen IX => Protoporphyrin. Reaction R03222 or R09489 or R12605.
10. Protoporphyrin => Heme. Protoporphyrin + Fe2+ <=> Heme + 2 H+ (R00310, EC 4.98.1.1). Catalysed by protoporphyrin/coproporphyrin ferrochelatase: hemH (D210916_29340).

## Further reactions
- Coproporphyrin III => Fe-coproporphyrin III. Fe-coproporphyrin III + 2 H+ <=> Coproporphyrin III + Fe2+ (R11329, EC 4.99.1.9). Catalysed by protoporphyrin/coproporphyrin ferrochelatase: hemH.
- Uroporphyrinogen I => Coproporphyrinogen I. Uroporphyrinogen I <=> Coproporphyrinogen I + 4 CO2 (R04972, EC 4.1.1.37). Catalysed by uroporphyrinogen decarboxylase: hemE.
- Fe2+ => Fe3+. Oxygen + 4 Fe2+ + 4 H+ <=> 4 Fe3+ + 2 H2O (R00078, EC 1.16.3.1). Catalysed by bacterioferritin: bfr_1 (D210916_15350), bfr_2 (D210916_15360).
- Heme => Heme O. Heme + H2O + trans,trans-Farnesyl diphosphate <=> Heme O + Diphosphate (R07411, EC 2.5.1.141). Catalysed by heme o synthase: cyoE (D210916_31780).

## Modules complete in this genome
- Heme biosynthesis, plants and bacteria, glutamate => heme (M00121)
